Biosynthesis of amino acids - Streptomyces harbinensis
KEGG pathway shar01230
Organism: Streptomyces harbinensis (Prokaryotes > Bacteria > Actinomycetota > Streptomyces)
The steps and any description are KEGG's general ones. This genome's genes are matched to them by orthology.
Only part of this genome's gene assignments is listed here.
Class: Pathway map

[Valine/isoleucine biosynthesis, pyruvate => valine / 2-oxobutanoate => isoleucine (module M00019, complete in this genome)]
1) Pyruvate => (S)-2-Acetolactate. (S)-2-Acetolactate + CO2 <=> 2 Pyruvate (R00226, EC 2.2.1.6). Catalysed by acetolactate synthase I/II/III large subunit: HUT13_21575; acetolactate synthase I/III small subunit: ilvN (HUT13_21580).
2) (S)-2-Acetolactate <=> 3-Hydroxy-3-methyl-2-oxobutanoic acid (R05071, EC 1.1.1.86). Catalysed by ketol-acid reductoisomerase: ilvC (HUT13_21585).
3) 3-Hydroxy-3-methyl-2-oxobutanoic acid => (R)-2,3-Dihydroxy-3-methylbutanoate. (R)-2,3-Dihydroxy-3-methylbutanoate + NADP+ <=> 3-Hydroxy-3-methyl-2-oxobutanoic acid + NADPH + H+ (R04440, EC 1.1.1.86). Catalysed by ketol-acid reductoisomerase: ilvC.
- Alternative to steps 2-3: (S)-2-Acetolactate => (R)-2,3-Dihydroxy-3-methylbutanoate. (R)-2,3-Dihydroxy-3-methylbutanoate + NADP+ <=> (S)-2-Acetolactate + NADPH + H+ (R04439, EC 1.1.1.86). Catalysed by ketol-acid reductoisomerase: ilvC.
4) (R)-2,3-Dihydroxy-3-methylbutanoate => 3-Methyl-2-oxobutanoic acid. (R)-2,3-Dihydroxy-3-methylbutanoate <=> 3-Methyl-2-oxobutanoic acid + H2O (R04441, EC 4.2.1.9). Catalysed by dihydroxy-acid dehydratase: ilvD (HUT13_10200).
5) 3-Methyl-2-oxobutanoic acid <=> L-Valine. L-Valine + 2-Oxoglutarate <=> 3-Methyl-2-oxobutanoic acid + L-Glutamate (R01214, EC 2.6.1.42). Catalysed by branched-chain amino acid aminotransferase: HUT13_02655, HUT13_21640.
6) New starting compound: 2-Oxobutanoate => (S)-2-Aceto-2-hydroxybutanoate. Pyruvate + 2-Oxobutanoate <=> (S)-2-Aceto-2-hydroxybutanoate + CO2 (R08648, EC 2.2.1.6). Catalysed by acetolactate synthase I/II/III large subunit: HUT13_21575; acetolactate synthase I/III small subunit: ilvN.
7) (S)-2-Aceto-2-hydroxybutanoate <=> (R)-3-Hydroxy-3-methyl-2-oxopentanoate (R05069, EC 1.1.1.86). Catalysed by ketol-acid reductoisomerase: ilvC.
8) (R)-3-Hydroxy-3-methyl-2-oxopentanoate => (R)-2,3-Dihydroxy-3-methylpentanoate. (R)-2,3-Dihydroxy-3-methylpentanoate + NADP+ <=> (R)-3-Hydroxy-3-methyl-2-oxopentanoate + NADPH + H+ (R05068, EC 1.1.1.86). Catalysed by ketol-acid reductoisomerase: ilvC.
9) (R)-2,3-Dihydroxy-3-methylpentanoate => (S)-3-Methyl-2-oxopentanoic acid. (R)-2,3-Dihydroxy-3-methylpentanoate <=> (S)-3-Methyl-2-oxopentanoic acid + H2O (R05070, EC 4.2.1.9). Catalysed by dihydroxy-acid dehydratase: ilvD.
10) (S)-3-Methyl-2-oxopentanoic acid <=> L-Isoleucine. L-Isoleucine + 2-Oxoglutarate <=> (S)-3-Methyl-2-oxopentanoic acid + L-Glutamate (R02199, EC 2.6.1.42). Catalysed by branched-chain amino acid aminotransferase: HUT13_02655, HUT13_21640.

[Lysine biosynthesis, succinyl-DAP pathway, aspartate => lysine (module M00016, complete in this genome)]
1) L-Aspartate => 4-Phospho-L-aspartate. ATP + L-Aspartate <=> ADP + 4-Phospho-L-aspartate (R00480, EC 2.7.2.4). Catalysed by aspartate kinase: HUT13_12935.
2) 4-Phospho-L-aspartate => L-Aspartate 4-semialdehyde. L-Aspartate 4-semialdehyde + Orthophosphate + NADP+ <=> 4-Phospho-L-aspartate + NADPH + H+ (R02291, EC 1.2.1.11). Catalysed by aspartate-semialdehyde dehydrogenase: HUT13_04280.
3) L-Aspartate 4-semialdehyde => (2S,4S)-4-Hydroxy-2,3,4,5-tetrahydrodipicolinate. L-Aspartate 4-semialdehyde + Pyruvate <=> (2S,4S)-4-Hydroxy-2,3,4,5-tetrahydrodipicolinate + H2O (R10147, EC 4.3.3.7). Catalysed by 4-hydroxy-tetrahydrodipicolinate synthase: HUT13_04850, dapA (HUT13_04885), dapA (HUT13_22525).
4) (2S,4S)-4-Hydroxy-2,3,4,5-tetrahydrodipicolinate => 2,3,4,5-Tetrahydrodipicolinate. 2,3,4,5-Tetrahydrodipicolinate + NAD+ + H2O <=> (2S,4S)-4-Hydroxy-2,3,4,5-tetrahydrodipicolinate + NADH + H+ (R04198, EC 1.17.1.8). Catalysed by 4-hydroxy-tetrahydrodipicolinate reductase: HUT13_22500. Alternatively: 2,3,4,5-Tetrahydrodipicolinate + NADP+ + H2O <=> (2S,4S)-4-Hydroxy-2,3,4,5-tetrahydrodipicolinate + NADPH + H+ (R04199, EC 1.17.1.8). Catalysed by 4-hydroxy-tetrahydrodipicolinate reductase: HUT13_22500.
5) 2,3,4,5-Tetrahydrodipicolinate => N-Succinyl-2-L-amino-6-oxoheptanedioate. Succinyl-CoA + 2,3,4,5-Tetrahydrodipicolinate + H2O <=> CoA + N-Succinyl-2-L-amino-6-oxoheptanedioate (R04365, EC 2.3.1.117). Catalysed by 2,3,4,5-tetrahydropyridine-2,6-dicarboxylate N-succinyltransferase: dapD (HUT13_04895).
6) N-Succinyl-2-L-amino-6-oxoheptanedioate => N-Succinyl-LL-2,6-diaminoheptanedioate. N-Succinyl-LL-2,6-diaminoheptanedioate + 2-Oxoglutarate <=> N-Succinyl-2-L-amino-6-oxoheptanedioate + L-Glutamate (R04475, EC 2.6.1.17). Catalysed by acetylornithine/N-succinyldiaminopimelate aminotransferase: HUT13_02815; N-succinyldiaminopimelate aminotransferase: HUT13_14225.
7) N-Succinyl-LL-2,6-diaminoheptanedioate => LL-2,6-Diaminoheptanedioate. N-Succinyl-LL-2,6-diaminoheptanedioate + H2O <=> Succinate + LL-2,6-Diaminoheptanedioate (R02734, EC 3.5.1.18). Catalysed by succinyl-diaminopimelate desuccinylase: HUT13_18415.
8) LL-2,6-Diaminoheptanedioate <=> meso-2,6-Diaminoheptanedioate (R02735, EC 5.1.1.7). Catalysed by diaminopimelate epimerase: HUT13_22700.
9) meso-2,6-Diaminoheptanedioate => L-Lysine. meso-2,6-Diaminoheptanedioate <=> L-Lysine + CO2 (R00451, EC 4.1.1.20). Catalysed by diaminopimelate decarboxylase: HUT13_11675, lysA (HUT13_20475).

[Histidine biosynthesis, PRPP => histidine (module M00026, complete in this genome)]
1) 5-Phospho-alpha-D-ribose 1-diphosphate => 1-(5-Phospho-D-ribosyl)-ATP. 1-(5-Phospho-D-ribosyl)-ATP + Diphosphate <=> ATP + 5-Phospho-alpha-D-ribose 1-diphosphate (R01071, EC 2.4.2.17). Catalysed by ATP phosphoribosyltransferase: HUT13_02260.
2) 1-(5-Phospho-D-ribosyl)-ATP => Phosphoribosyl-AMP. 1-(5-Phospho-D-ribosyl)-ATP + H2O <=> Phosphoribosyl-AMP + Diphosphate (R04035, EC 3.6.1.31). Catalysed by phosphoribosyl-ATP pyrophosphohydrolase: HUT13_02265.
3) Phosphoribosyl-AMP => 5-(5-Phospho-D-ribosylaminoformimino)-1-(5-phosphoribosyl)-imidazole-4-carboxamide. Phosphoribosyl-AMP + H2O <=> 5-(5-Phospho-D-ribosylaminoformimino)-1-(5-phosphoribosyl)-imidazole-4-carboxamide (R04037, EC 3.5.4.19). Catalysed by phosphoribosyl-AMP cyclohydrolase: hisI (HUT13_05475).
4) 5-(5-Phospho-D-ribosylaminoformimino)-1-(5-phosphoribosyl)-imidazole-4-carboxamide <=> N-(5'-Phospho-D-1'-ribulosylformimino)-5-amino-1-(5''-phospho-D-ribosyl)-4-imidazolecarboxamide (R04640, EC 5.3.1.16). Catalysed by phosphoribosyl isomerase A: priA (HUT13_05670).
5) N-(5'-Phospho-D-1'-ribulosylformimino)-5-amino-1-(5''-phospho-D-ribosyl)-4-imidazolecarboxamide => D-erythro-1-(Imidazol-4-yl)glycerol 3-phosphate. N-(5'-Phospho-D-1'-ribulosylformimino)-5-amino-1-(5''-phospho-D-ribosyl)-4-imidazolecarboxamide + L-Glutamine <=> D-erythro-1-(Imidazol-4-yl)glycerol 3-phosphate + 1-(5'-Phosphoribosyl)-5-amino-4-imidazolecarboxamide + L-Glutamate (R04558, EC 4.3.2.10). Catalysed by imidazole glycerol-phosphate synthase subunit HisF: hisF (HUT13_05660); imidazole glycerol-phosphate synthase subunit HisH: hisH (HUT13_05675).
6) D-erythro-1-(Imidazol-4-yl)glycerol 3-phosphate => 3-(Imidazol-4-yl)-2-oxopropyl phosphate. D-erythro-1-(Imidazol-4-yl)glycerol 3-phosphate <=> 3-(Imidazol-4-yl)-2-oxopropyl phosphate + H2O (R03457, EC 4.2.1.19). Catalysed by imidazoleglycerol-phosphate dehydratase: hisB (HUT13_05685).
7) 3-(Imidazol-4-yl)-2-oxopropyl phosphate => L-Histidinol phosphate. L-Histidinol phosphate + 2-Oxoglutarate <=> 3-(Imidazol-4-yl)-2-oxopropyl phosphate + L-Glutamate (R03243, EC 2.6.1.9). Catalysed by histidinol-phosphate aminotransferase: HUT13_05690, HUT13_10740, hisC (HUT13_13680).
8) L-Histidinol phosphate => L-Histidinol. L-Histidinol phosphate + H2O <=> L-Histidinol + Orthophosphate (R03013, EC 3.1.3.15). Catalysed by histidinol-phosphatase: hisN (HUT13_04990), hisN (HUT13_18940).
9) L-Histidinol => L-Histidinal. L-Histidinol + NAD+ <=> L-Histidinal + NADH + H+ (R03012, EC 1.1.1.23). Catalysed by histidinol dehydrogenase: hisD (HUT13_05695).
10) L-Histidinal => L-Histidine. L-Histidinal + H2O + NAD+ <=> L-Histidine + NADH + H+ (R01163, EC 1.1.1.23). Catalysed by histidinol dehydrogenase: hisD.

[Glycolysis, core module involving three-carbon compounds (module M00002, complete in this genome)]
1) Glycerone phosphate <=> D-Glyceraldehyde 3-phosphate. D-Glyceraldehyde 3-phosphate <=> Glycerone phosphate (R01015, EC 5.3.1.1). Catalysed by triosephosphate isomerase (TIM): HUT13_05090, HUT13_20060.
2) D-Glyceraldehyde 3-phosphate <=> 3-Phospho-D-glyceroyl phosphate. D-Glyceraldehyde 3-phosphate + Orthophosphate + NAD+ <=> 3-Phospho-D-glyceroyl phosphate + NADH + H+ (R01061, EC 1.2.1.12). Catalysed by glyceraldehyde 3-phosphate dehydrogenase (phosphorylating): gap (HUT13_05100).
3) 3-Phospho-D-glyceroyl phosphate <=> 3-Phospho-D-glycerate. ATP + 3-Phospho-D-glycerate <=> ADP + 3-Phospho-D-glyceroyl phosphate (R01512, EC 2.7.2.3). Catalysed by phosphoglycerate kinase: HUT13_05095.
4) 3-Phospho-D-glycerate <=> 2-Phospho-D-glycerate. 2-Phospho-D-glycerate <=> 3-Phospho-D-glycerate (R01518, EC 5.4.2.11). Catalysed by 2,3-bisphosphoglycerate-dependent phosphoglycerate mutase: HUT13_16125.
5) 2-Phospho-D-glycerate <=> Phosphoenolpyruvate. 2-Phospho-D-glycerate <=> Phosphoenolpyruvate + H2O (R00658, EC 4.2.1.11). Catalysed by enolase 1/2/3: eno (HUT13_11850), eno (HUT13_26165).
6) Phosphoenolpyruvate => Pyruvate. ATP + Pyruvate <=> ADP + Phosphoenolpyruvate (R00200, EC 2.7.1.40). Catalysed by pyruvate kinase: pyk (HUT13_05335), pyk (HUT13_20975).

[Threonine biosynthesis, aspartate => homoserine => threonine (module M00018, complete in this genome)]
1) L-Aspartate => 4-Phospho-L-aspartate. Reaction R00480 (HUT13_12935), as in step 1 of module M00016.
2) 4-Phospho-L-aspartate => L-Aspartate 4-semialdehyde. Reaction R02291 (HUT13_04280), as in step 2 of module M00016.
3) L-Aspartate 4-semialdehyde => L-Homoserine. L-Homoserine + NAD+ <=> L-Aspartate 4-semialdehyde + NADH + H+ (R01773, EC 1.1.1.3). Catalysed by homoserine dehydrogenase: HUT13_20480. Alternatively: L-Homoserine + NADP+ <=> L-Aspartate 4-semialdehyde + NADPH + H+ (R01775, EC 1.1.1.3). Catalysed by homoserine dehydrogenase: HUT13_20480.
4) L-Homoserine => O-Phospho-L-homoserine. ATP + L-Homoserine <=> ADP + O-Phospho-L-homoserine (R01771, EC 2.7.1.39). Catalysed by homoserine kinase: HUT13_20490.
5) O-Phospho-L-homoserine => L-Threonine. O-Phospho-L-homoserine + H2O <=> L-Threonine + Orthophosphate (R01466, EC 4.2.3.1). Catalysed by threonine synthase: HUT13_16375, HUT13_20485.

[Ornithine biosynthesis, glutamate => ornithine (module M00028, complete in this genome)]
1) L-Glutamate => N-Acetyl-L-glutamate. Acetyl-CoA + L-Glutamate <=> CoA + N-Acetyl-L-glutamate (R00259, EC 2.3.1.1). Catalysed by amino-acid N-acetyltransferase: HUT13_12060; glutamate N-acetyltransferase / amino-acid N-acetyltransferase: argJ (HUT13_02825); N-acetylglutamate synthase: HUT13_18375.
2) N-Acetyl-L-glutamate => N-Acetyl-L-glutamate 5-phosphate. ATP + N-Acetyl-L-glutamate <=> ADP + N-Acetyl-L-glutamate 5-phosphate (R02649, EC 2.7.2.8). Catalysed by acetylglutamate kinase: argB (HUT13_02820).
3) N-Acetyl-L-glutamate 5-phosphate => N-Acetyl-L-glutamate 5-semialdehyde. N-Acetyl-L-glutamate 5-semialdehyde + Orthophosphate + NADP+ <=> N-Acetyl-L-glutamate 5-phosphate + NADPH + H+ (R03443, EC 1.2.1.38). Catalysed by N-acetyl-gamma-glutamyl-phosphate reductase: HUT13_02830.
4) N-Acetyl-L-glutamate 5-semialdehyde => N-Acetylornithine. N-Acetylornithine + 2-Oxoglutarate <=> N-Acetyl-L-glutamate 5-semialdehyde + L-Glutamate (R02283, EC 2.6.1.11). Catalysed by acetylornithine/N-succinyldiaminopimelate aminotransferase: HUT13_02815.
5) N-Acetylornithine => L-Ornithine. N-Acetylornithine + L-Glutamate <=> L-Ornithine + N-Acetyl-L-glutamate (R02282, EC 2.3.1.35). Catalysed by glutamate N-acetyltransferase / amino-acid N-acetyltransferase: argJ.

[Pentose phosphate pathway, non-oxidative phase, fructose-6P => ribose-5P (module M00007, complete in this genome)]
1) D-Fructose 6-phosphate + D-Glyceraldehyde 3-phosphate <=> D-Erythrose 4-phosphate + D-Xylulose 5-phosphate (R01067, EC 2.2.1.1). Catalysed by transketolase: HUT13_05050, tkt (HUT13_08700), HUT13_09555, HUT13_09560, HUT13_20075.
2) D-Erythrose 4-phosphate + D-Fructose 6-phosphate <=> Sedoheptulose 7-phosphate + D-Glyceraldehyde 3-phosphate. Sedoheptulose 7-phosphate + D-Glyceraldehyde 3-phosphate <=> D-Erythrose 4-phosphate + D-Fructose 6-phosphate (R08575, EC 2.2.1.2). Catalysed by transaldolase: tal (HUT13_05055).
3) Sedoheptulose 7-phosphate + D-Glyceraldehyde 3-phosphate <=> D-Ribose 5-phosphate + D-Xylulose 5-phosphate (R01641, EC 2.2.1.1). Catalysed by transketolase: HUT13_05050, tkt, HUT13_09555, HUT13_09560, HUT13_20075.
4) D-Xylulose 5-phosphate <=> D-Ribulose 5-phosphate. D-Ribulose 5-phosphate <=> D-Xylulose 5-phosphate (R01529, EC 5.1.3.1). Catalysed by ribulose-phosphate 3-epimerase: rpe (HUT13_02310).
5) D-Ribulose 5-phosphate <=> D-Ribose 5-phosphate. D-Ribose 5-phosphate <=> D-Ribulose 5-phosphate (R01056, EC 5.3.1.6). Catalysed by ribose 5-phosphate isomerase B: HUT13_10435, HUT13_20055.

[Serine biosynthesis, glycerate-3P => serine (module M00020, complete in this genome)]
1) 3-Phospho-D-glycerate <=> 3-Phosphonooxypyruvate. 3-Phospho-D-glycerate + NAD+ <=> 3-Phosphonooxypyruvate + NADH + H+ (R01513, EC 1.1.1.95). Catalysed by D-3-phosphoglycerate dehydrogenase / 2-oxoglutarate reductase: HUT13_01195, HUT13_21590, HUT13_24760.
2) 3-Phosphonooxypyruvate <=> O-Phospho-L-serine. O-Phospho-L-serine + 2-Oxoglutarate <=> 3-Phosphonooxypyruvate + L-Glutamate (R04173, EC 2.6.1.52). Catalysed by phosphoserine aminotransferase: HUT13_16695.
3) O-Phospho-L-serine => L-Serine. O-Phospho-L-serine + H2O <=> L-Serine + Orthophosphate (R00582, EC 3.1.3.3). Catalysed by phosphoserine phosphatase: serB (HUT13_04560).

[Citrate cycle, first carbon oxidation, oxaloacetate => 2-oxoglutarate (module M00010, complete in this genome)]
1) Oxaloacetate + Acetyl-CoA => Citrate. Citrate + CoA <=> Acetyl-CoA + H2O + Oxaloacetate (R00351, EC 2.3.3.1). Catalysed by citrate synthase: HUT13_11075, HUT13_20405.
2) Citrate => Isocitrate. Citrate <=> cis-Aconitate + H2O (R01325, EC 4.2.1.3). Catalysed by aconitate hydratase: acnA (HUT13_23235). Then: Isocitrate <=> cis-Aconitate + H2O (R01900, EC 4.2.1.3). Catalysed by aconitate hydratase: acnA. Alternatively: Citrate <=> Isocitrate (R01324, EC 4.2.1.3). Catalysed by aconitate hydratase: acnA.
3) Isocitrate => 2-Oxoglutarate. Isocitrate + NADP+ <=> Oxalosuccinate + NADPH + H+ (R01899, EC 1.1.1.42). Catalysed by isocitrate dehydrogenase: HUT13_17320. Then: Oxalosuccinate <=> 2-Oxoglutarate + CO2 (R00268, EC 1.1.1.42). Catalysed by isocitrate dehydrogenase: HUT13_17320. Alternatively: Isocitrate + NADP+ <=> 2-Oxoglutarate + CO2 + NADPH + H+ (R00267, EC 1.1.1.42). Catalysed by isocitrate dehydrogenase: HUT13_17320.

[Proline biosynthesis, glutamate => proline (module M00015, complete in this genome)]
1) L-Glutamate => L-Glutamyl 5-phosphate. ATP + L-Glutamate <=> ADP + L-Glutamyl 5-phosphate (R00239, EC 2.7.2.11). Catalysed by glutamate 5-kinase: HUT13_08320.
2) L-Glutamyl 5-phosphate => L-Glutamate 5-semialdehyde. L-Glutamate 5-semialdehyde + Orthophosphate + NADP+ <=> L-Glutamyl 5-phosphate + NADPH + H+ (R03313, EC 1.2.1.41). Catalysed by glutamate-5-semialdehyde dehydrogenase: HUT13_05580, HUT13_08310.
3) L-Glutamate 5-semialdehyde => (S)-1-Pyrroline-5-carboxylate. L-Glutamate 5-semialdehyde <=> (S)-1-Pyrroline-5-carboxylate + H2O (R03314). Non-enzymatic.
4) (S)-1-Pyrroline-5-carboxylate => L-Proline. L-Proline + NADP+ <=> (S)-1-Pyrroline-5-carboxylate + NADPH + H+ (R01251, EC 1.5.1.2). Catalysed by pyrroline-5-carboxylate reductase: proC (HUT13_10180).

[Arginine biosynthesis, ornithine => arginine (module M00844, complete in this genome)]
1) Carbamoyl phosphate + L-Ornithine => L-Citrulline. Carbamoyl phosphate + L-Ornithine <=> Orthophosphate + L-Citrulline (R01398, EC 2.1.3.3). Catalysed by ornithine carbamoyltransferase: argF (HUT13_23125).
2) L-Citrulline + L-Aspartate => N-(L-Arginino)succinate. ATP + L-Citrulline + L-Aspartate <=> AMP + Diphosphate + N-(L-Arginino)succinate (R01954, EC 6.3.4.5). Catalysed by argininosuccinate synthase: argG (HUT13_01555).
3) N-(L-Arginino)succinate => L-Arginine + Fumarate. N-(L-Arginino)succinate <=> Fumarate + L-Arginine (R01086, EC 4.3.2.1). Catalysed by argininosuccinate lyase: argH (HUT13_02800).

[Cysteine biosynthesis, serine => cysteine (module M00021, complete in this genome)]
1) L-Serine => O-Acetyl-L-serine. L-Serine + Acetyl-CoA <=> O-Acetyl-L-serine + CoA (R00586, EC 2.3.1.30). Catalysed by serine O-acetyltransferase: HUT13_01145.
2) O-Acetyl-L-serine + Hydrogen sulfide => L-Cysteine. O-Acetyl-L-serine + Hydrogen sulfide <=> L-Cysteine + Acetate (R00897, EC 2.5.1.47). Catalysed by cysteine synthase: cysK (HUT13_01140), HUT13_04165, HUT13_21225.

[Cysteine biosynthesis, homocysteine + serine => cysteine (module M00338, complete in this genome)]
1) L-Serine + L-Homocysteine => L-Cystathionine. L-Serine + L-Homocysteine <=> L-Cystathionine + H2O (R01290, EC 4.2.1.22). Catalysed by cystathionine beta-synthase: HUT13_11690.
2) L-Cystathionine => L-Cysteine. L-Cystathionine + H2O <=> L-Cysteine + Ammonia + 2-Oxobutanoate (R01001, EC 4.4.1.1). Catalysed by cystathionine gamma-lyase: HUT13_13755.

[Methionine biosynthesis, aspartate => homoserine => methionine (module M00017, partly present)]
1) L-Aspartate => 4-Phospho-L-aspartate. Reaction R00480 (HUT13_12935), as in step 1 of module M00016.
2) 4-Phospho-L-aspartate => L-Aspartate 4-semialdehyde. Reaction R02291 (HUT13_04280), as in step 2 of module M00016.
3) L-Aspartate 4-semialdehyde => L-Homoserine. Reaction R01773 (HUT13_20480), as in step 3 of module M00018. Alternatively: Reaction R01775 (HUT13_20480), as in step 3 of module M00018.
4) L-Homoserine => O-Succinyl-L-homoserine. Reaction R01777.
5) O-Succinyl-L-homoserine => L-Cystathionine. O-Succinyl-L-homoserine + L-Cysteine <=> L-Cystathionine + Succinate (R03260, EC 2.5.1.48). Catalysed by cystathionine gamma-synthase: HUT13_17890.
6) From the product of step 3: L-Homoserine => O-Phospho-L-homoserine. Reaction R01771 (HUT13_20490), as in step 4 of module M00018.
7) O-Phospho-L-homoserine => L-Cystathionine. Reaction R13363.
8) L-Cystathionine => L-Homocysteine. Reaction R01286.
9) L-Homocysteine => L-Methionine. 5-Methyltetrahydrofolate + L-Homocysteine <=> Tetrahydrofolate + L-Methionine (R00946, EC 2.1.1.13). Catalysed by 5-methyltetrahydrofolate--homocysteine methyltransferase: metH (HUT13_03170). Alternatively: 5-Methyltetrahydropteroyltri-L-glutamate + L-Homocysteine <=> Tetrahydropteroyltri-L-glutamate + L-Methionine (R04405, EC 2.1.1.14). Catalysed by 5-methyltetrahydropteroyltriglutamate--homocysteine methyltransferase: metE (HUT13_24705).

[Shikimate pathway, phosphoenolpyruvate + erythrose-4P => chorismate (module M00022, partly present)]
1) Phosphoenolpyruvate + D-Erythrose 4-phosphate => 2-Dehydro-3-deoxy-D-arabino-heptonate 7-phosphate. Phosphoenolpyruvate + D-Erythrose 4-phosphate + H2O <=> 2-Dehydro-3-deoxy-D-arabino-heptonate 7-phosphate + Orthophosphate (R01826, EC 2.5.1.54). Catalysed by 3-deoxy-7-phosphoheptulonate synthase: HUT13_06030, HUT13_19305.
2) 2-Dehydro-3-deoxy-D-arabino-heptonate 7-phosphate => 3-Dehydroquinate. 2-Dehydro-3-deoxy-D-arabino-heptonate 7-phosphate <=> 3-Dehydroquinate + Orthophosphate (R03083, EC 4.2.3.4). Catalysed by 3-dehydroquinate synthase: HUT13_02440.
3) 3-Dehydroquinate => 3-Dehydroshikimate. 3-Dehydroquinate <=> 3-Dehydroshikimate + H2O (R03084, EC 4.2.1.10). Catalysed by 3-dehydroquinate dehydratase II: aroQ (HUT13_15490).
4) 3-Dehydroshikimate => Shikimate. Reaction R02413.
5) Shikimate => Shikimate 3-phosphate. ATP + Shikimate <=> ADP + Shikimate 3-phosphate (R02412, EC 2.7.1.71). Catalysed by shikimate kinase: HUT13_02445.
6) Shikimate 3-phosphate => 5-O-(1-Carboxyvinyl)-3-phosphoshikimate. Phosphoenolpyruvate + Shikimate 3-phosphate <=> Orthophosphate + 5-O-(1-Carboxyvinyl)-3-phosphoshikimate (R03460, EC 2.5.1.19). Catalysed by 3-phosphoshikimate 1-carboxyvinyltransferase: aroA (HUT13_18895).
7) 5-O-(1-Carboxyvinyl)-3-phosphoshikimate => Chorismate. 5-O-(1-Carboxyvinyl)-3-phosphoshikimate <=> Chorismate + Orthophosphate (R01714, EC 4.2.3.5). Catalysed by chorismate synthase: aroC (HUT13_02450).

[Tryptophan biosynthesis, chorismate => tryptophan (module M00023, partly present)]
1) Chorismate => Anthranilate. Chorismate + Ammonia <=> Anthranilate + Pyruvate + H2O (R00985, EC 4.1.3.27). Catalysed by anthranilate synthase component I: HUT13_05470. Alternatively: Chorismate + L-Glutamine <=> Anthranilate + Pyruvate + L-Glutamate (R00986, EC 4.1.3.27). Catalysed by anthranilate synthase component I: HUT13_05470.
2) Anthranilate => N-(5-Phospho-D-ribosyl)anthranilate. N-(5-Phospho-D-ribosyl)anthranilate + Diphosphate <=> Anthranilate + 5-Phospho-alpha-D-ribose 1-diphosphate (R01073, EC 2.4.2.18). Catalysed by anthranilate phosphoribosyltransferase: trpD (HUT13_06140).
3) N-(5-Phospho-D-ribosyl)anthranilate <=> 1-(2-Carboxyphenylamino)-1-deoxy-D-ribulose 5-phosphate (R03509, EC 5.3.1.24). Catalysed by phosphoribosyl isomerase A: priA.
4) 1-(2-Carboxyphenylamino)-1-deoxy-D-ribulose 5-phosphate => Indoleglycerol phosphate. 1-(2-Carboxyphenylamino)-1-deoxy-D-ribulose 5-phosphate <=> Indoleglycerol phosphate + CO2 + H2O (R03508, EC 4.1.1.48). Catalysed by indole-3-glycerol phosphate synthase: trpC (HUT13_05450).
5) Indoleglycerol phosphate => L-Tryptophan. L-Serine + Indoleglycerol phosphate <=> L-Tryptophan + D-Glyceraldehyde 3-phosphate + H2O (R02722, EC 4.2.1.20). Catalysed by tryptophan synthase alpha chain: HUT13_05435; tryptophan synthase beta chain: trpB (HUT13_05440); tryptophan synthase beta chain: HUT13_05590.

[Phenylalanine biosynthesis, chorismate => phenylpyruvate => phenylalanine (module M00024, partly present)]
1) Chorismate <=> Prephenate (R01715, EC 5.4.99.5). Catalysed by chorismate mutase: HUT13_05360; chorismate mutase: HUT13_17110.
2) Prephenate => Phenylpyruvate. Prephenate <=> Phenylpyruvate + H2O + CO2 (R01373, EC 4.2.1.51). Catalysed by prephenate dehydratase: pheA (HUT13_13615).
3) Phenylpyruvate => L-Phenylalanine. L-Phenylalanine + 2-Oxoglutarate <=> Phenylpyruvate + L-Glutamate (R00694, EC 2.6.1.1, 2.6.1.9). Catalysed by aspartate aminotransferase: HUT13_05540, HUT13_09385; histidinol-phosphate aminotransferase: HUT13_05690, HUT13_10740, hisC.

[Tyrosine biosynthesis, chorismate => HPP => tyrosine (module M00025, partly present)]
1) Chorismate => Prephenate. Reaction R01715 (HUT13_05360, HUT13_17110), as in step 1 of module M00024.
2) Prephenate => 3-(4-Hydroxyphenyl)pyruvate. Prephenate + NAD+ <=> 3-(4-Hydroxyphenyl)pyruvate + CO2 + NADH + H+ (R01728, EC 1.3.1.12). Catalysed by prephenate dehydrogenase: HUT13_04350.
3) 3-(4-Hydroxyphenyl)pyruvate => L-Tyrosine. L-Tyrosine + 2-Oxoglutarate <=> 3-(4-Hydroxyphenyl)pyruvate + L-Glutamate (R00734, EC 2.6.1.1, 2.6.1.9). Catalysed by aspartate aminotransferase: HUT13_05540, HUT13_09385; histidinol-phosphate aminotransferase: HUT13_05690, HUT13_10740, hisC.

[Isoleucine biosynthesis, pyruvate => 2-oxobutanoate (module M00535, partly present)]
1) Pyruvate => (R)-2-Methylmalate. Reaction R07399.
2) (R)-2-Methylmalate => 2-Methylmaleate. (R)-2-Methylmalate <=> 2-Methylmaleate + H2O (R03896, EC 4.2.1.35). Catalysed by 3-isopropylmalate/(R)-2-methylmalate dehydratase large subunit: leuC (HUT13_21765); 3-isopropylmalate/(R)-2-methylmalate dehydratase small subunit: leuD (HUT13_21770).
3) 2-Methylmaleate => D-erythro-3-Methylmalate. 2-Methylmaleate + H2O <=> D-erythro-3-Methylmalate (R03898, EC 4.2.1.35). Catalysed by 3-isopropylmalate/(R)-2-methylmalate dehydratase large subunit: leuC; 3-isopropylmalate/(R)-2-methylmalate dehydratase small subunit: leuD.
4) D-erythro-3-Methylmalate => 2-Oxobutanoate. 2-Oxobutanoate + CO2 + NADH + H+ <=> D-erythro-3-Methylmalate + NAD+ (R00994, EC 1.1.1.85). Catalysed by 3-isopropylmalate dehydrogenase: HUT13_21635.

[Formaldehyde assimilation, ribulose monophosphate pathway (module M00345, partly present)]
1) D-Ribulose 5-phosphate + Formaldehyde <=> D-arabino-Hex-3-ulose 6-phosphate. Reaction R05338.
2) D-arabino-Hex-3-ulose 6-phosphate <=> D-Fructose 6-phosphate. Reaction R05339.
3) D-Fructose 6-phosphate <=> D-Fructose 1,6-bisphosphate. ATP + D-Fructose 6-phosphate <=> ADP + D-Fructose 1,6-bisphosphate (R00756, EC 2.7.1.11). Catalysed by ATP-dependent phosphofructokinase / diphosphate-dependent phosphofructokinase: HUT13_20990.
4) D-Fructose 1,6-bisphosphate <=> D-Glyceraldehyde 3-phosphate. D-Fructose 1,6-bisphosphate <=> Glycerone phosphate + D-Glyceraldehyde 3-phosphate (R01068, EC 4.1.2.13). Catalysed by fructose-bisphosphate aldolase, class II: fbaA (HUT13_15005).

[Further reactions]
- L-Threonine => 2-Oxobutanoate. L-Threonine <=> 2-Oxobutanoate + Ammonia (R00996, EC 4.3.1.19). Catalysed by threonine dehydratase: HUT13_17900.
- L-Methionine => S-Adenosyl-L-methionine. Orthophosphate + Diphosphate + S-Adenosyl-L-methionine <=> ATP + L-Methionine + H2O (R00177, EC 2.5.1.6). Catalysed by S-adenosylmethionine synthetase: HUT13_02350.
- L-Arogenate => L-Phenylalanine. L-Arogenate <=> L-Phenylalanine + H2O + CO2 (R00691, EC 4.2.1.51). Catalysed by prephenate dehydratase: pheA.
- D-Ribose 5-phosphate => 5-Phospho-alpha-D-ribose 1-diphosphate. ATP + D-Ribose 5-phosphate <=> AMP + 5-Phospho-alpha-D-ribose 1-diphosphate (R01049, EC 2.7.6.1). Catalysed by ribose-phosphate pyrophosphokinase: HUT13_08385.
- L-Aspartate 4-semialdehyde => L-2,4-Diaminobutanoate. L-Glutamate + L-Aspartate 4-semialdehyde <=> 2-Oxoglutarate + L-2,4-Diaminobutanoate (R06977, EC 2.6.1.76). Catalysed by diaminobutyrate-2-oxoglutarate transaminase: ectB (HUT13_04735).
- 3-Methyl-2-oxobutanoic acid => alpha-Isopropylmalate. alpha-Isopropylmalate + CoA <=> Acetyl-CoA + 3-Methyl-2-oxobutanoic acid + H2O (R01213, EC 2.3.3.13). Catalysed by 2-isopropylmalate synthase: leuA (HUT13_08090), HUT13_21645.
- alpha-Isopropylmalate => (2R,3S)-3-Isopropylmalate. (2R,3S)-3-Isopropylmalate <=> alpha-Isopropylmalate (R10170, EC 4.2.1.33). Catalysed by 3-isopropylmalate/(R)-2-methylmalate dehydratase large subunit: leuC; 3-isopropylmalate/(R)-2-methylmalate dehydratase small subunit: leuD.
- (2R,3S)-3-Isopropylmalate => 4-Methyl-2-oxopentanoate. (2R,3S)-3-Isopropylmalate + NAD+ <=> 4-Methyl-2-oxopentanoate + CO2 + NADH + H+ (R10052, EC 1.1.1.85). Catalysed by 3-isopropylmalate dehydrogenase: HUT13_21635.
- L-Aspartate <=> Oxaloacetate. L-Aspartate + 2-Oxoglutarate <=> Oxaloacetate + L-Glutamate (R00355, EC 2.6.1.1). Catalysed by aspartate aminotransferase: HUT13_05540, HUT13_09385.
- L-Aspartate => L-Asparagine. ATP + L-Aspartate + L-Glutamine + H2O <=> AMP + Diphosphate + L-Asparagine + L-Glutamate (R00578, EC 6.3.5.4). Catalysed by asparagine synthase (glutamine-hydrolysing): asnB (HUT13_19270).
- L-Glutamate => L-Glutamine. ATP + L-Glutamate + Ammonia <=> ADP + Orthophosphate + L-Glutamine (R00253, EC 6.3.1.2). Catalysed by glutamine synthetase: HUT13_03030, glnA (HUT13_06410), HUT13_06450, glnA (HUT13_06520).
- L-Glutamine => L-Glutamate. 2 L-Glutamate + NADP+ <=> L-Glutamine + 2-Oxoglutarate + NADPH + H+ (R00114, EC 1.4.1.13). Catalysed by glutamate synthase (NADPH) large chain: gltB (HUT13_05405); glutamate synthase (NADPH) small chain: HUT13_05400.
- L-Threonine <=> Glycine. L-Threonine <=> Glycine + Acetaldehyde (R00751, EC 4.1.2.48). Catalysed by threonine aldolase: HUT13_00175.
- Glycine <=> L-Serine. 5,10-Methylenetetrahydrofolate + Glycine + H2O <=> Tetrahydrofolate + L-Serine (R00945, EC 2.1.2.1). Catalysed by glycine hydroxymethyltransferase: HUT13_21415, HUT13_25365.
- L-Serine => Pyruvate. L-Serine <=> Pyruvate + Ammonia (R00220, EC 4.3.1.17, 4.3.1.19). Catalysed by L-serine dehydratase: HUT13_21410; threonine dehydratase: HUT13_17900.
- 2-Oxoglutarate <=> L-Glutamate. L-Alanine + 2-Oxoglutarate <=> Pyruvate + L-Glutamate (R00258, EC 2.6.1.2). Catalysed by alanine-synthesizing transaminase: HUT13_17965.
- (S)-1-Pyrroline-5-carboxylate => L-Proline. L-Proline + NAD+ <=> (S)-1-Pyrroline-5-carboxylate + NADH + H+ (R01248, EC 1.5.1.2). Catalysed by pyrroline-5-carboxylate reductase: proC.
- O-Phospho-L-serine => L-Cysteine. O-Phospho-L-serine + Hydrogen sulfide <=> L-Cysteine + Orthophosphate (R07274, EC 2.5.1.47). Catalysed by cysteine synthase: cysK, HUT13_04165, HUT13_21225.
- L-Histidinol => L-Histidine. L-Histidinol + 2 NAD+ + H2O <=> L-Histidine + 2 NADH + 2 H+ (R01158, EC 1.1.1.23). Catalysed by histidinol dehydrogenase: hisD.
- L-Leucine <=> 4-Methyl-2-oxopentanoate. L-Leucine + 2-Oxoglutarate <=> 4-Methyl-2-oxopentanoate + L-Glutamate (R01090, EC 2.6.1.42). Catalysed by branched-chain amino acid aminotransferase: HUT13_02655, HUT13_21640.

[Modules complete in this genome]
- Valine/isoleucine biosynthesis, pyruvate => valine / 2-oxobutanoate => isoleucine (M00019)
- Serine biosynthesis, glycerate-3P => serine (M00020)
- Cysteine biosynthesis, serine => cysteine (M00021)
- Histidine biosynthesis, PRPP => histidine (M00026)
- Ornithine biosynthesis, glutamate => ornithine (M00028)
- Ectoine biosynthesis, aspartate => ectoine (M00033)
- Cysteine biosynthesis, homocysteine + serine => cysteine (M00338)
- Citrate cycle, first carbon oxidation, oxaloacetate => 2-oxoglutarate (M00010)
- Glycolysis, core module involving three-carbon compounds (M00002)
- PRPP biosynthesis, ribose-5P => PRPP (M00005)
- Pentose phosphate pathway, non-oxidative phase, fructose-6P => ribose-5P (M00007)
- Proline biosynthesis, glutamate => proline (M00015)
- Lysine biosynthesis, succinyl-DAP pathway, aspartate => lysine (M00016)
- Threonine biosynthesis, aspartate => homoserine => threonine (M00018)
- Isoleucine biosynthesis, threonine => 2-oxobutanoate => isoleucine (M00570)
- Leucine biosynthesis, 2-oxoisovalerate => 2-oxoisocaproate (M00432)
- Arginine biosynthesis, ornithine => arginine (M00844)
